AGORA2 Escherichia coli O104 H4 str 11 3677: Phenylalanine metabolism
Organism: Escherichia coli O104 H4 str 11 3677
33 reactions and 41 genes.

1. 3-hydroxycinnamate hydroxylase (3HCINNMH), EC 1.14.13.-
   3-hydroxycinnamic acid + H+ + NADH + O2 → 2,3-dihydroxicinnamic acid + H2O + NAD+  (cytosol)
   Genes: EUFG_RS21960
   MetaNetX MNXR156

2. 2,3-dihydroxycinnamate 1,2-dioxygenase (DHCINDO), EC 1.13.11.16
   2,3-dihydroxicinnamic acid + O2 → H+ + 2-hydroxy-6-ketononatrienedioate  (cytosol)
   Genes: EUFG_RS21955
   MetaNetX MNXR1547

3. 2-hydroxy-6-ketononotrienedioate hydrolase (HKNTDH), EC 3.7.1.14
   H2O + 2-hydroxy-6-ketononatrienedioate → Fumarate + H+ + 2-Oxopent-4-enoate  (cytosol)
   Genes: EUFG_RS21950
   MetaNetX MNXR79300

4. 2-oxopent-4-enoate hydratase (OP4ENH), EC 4.2.1.80
   H2O + 2-Oxopent-4-enoate → 4-Hydroxy-2-oxopentanoate  (cytosol)
   Genes: EUFG_RS21945 or WP_000160720.1
   MetaNetX MNXR69594

5. 4-hydroxy-2-oxopentanoate aldolase (HOPNTAL), EC 4.1.3.39
   4-Hydroxy-2-oxopentanoate → Acetaldehyde + Pyruvate  (cytosol)
   Genes: (EUFG_RS21935 or WP_001013499.1) or (EUFG_RS21935 or WP_001013499.1)
   MetaNetX MNXR2997

6. 3-(3-hydroxy-phenyl)propionate hydroxylase (3HPPPNH), EC 1.14.13.-
   3-(3-hydroxy-phenyl)propionate + H+ + NADH + O2 → 3-(2,3-Dihydroxyphenyl)propanoate + H2O + NAD+  (cytosol)
   Genes: EUFG_RS21960
   MetaNetX MNXR162

7. 2,3-dihydroxypheylpropionate 1,2-dioxygenase (HPPPNDO), EC 1.13.11.16
   3-(2,3-Dihydroxyphenyl)propanoate + O2 → H+ + 2-Hydroxy-6-oxonona-2,4-diene-1,9-dioate  (cytosol)
   Genes: EUFG_RS21955
   MetaNetX MNXR75896

8. 2-hydroxy-6-ketonona-2,4-dienedioic acid hydrolase (HKNDDH), EC 3.7.1.-
   H2O + 2-Hydroxy-6-oxonona-2,4-diene-1,9-dioate → H+ + 2-Oxopent-4-enoate + Succinate  (cytosol)
   Genes: EUFG_RS21950
   MetaNetX MNXR71753

9. Cinnamate dioxygenase (CINNDO), EC 1.14.12.19, 1.14.12.-
   trans-Cinnamate + H+ + NADH + O2 → cis-3-(3-carboxyethenyl)-3,5-cyclohexadiene-1,2-diol + NAD+  (cytosol)
   Genes: EUFG_RS09430 or EUFG_RS09425
   MetaNetX MNXR1169

10. 2,3-dihydroxycinnamate dehydrogenase (DHCIND), EC 1.3.1.87
   cis-3-(3-carboxyethenyl)-3,5-cyclohexadiene-1,2-diol + NAD+ → 2,3-dihydroxicinnamic acid + H+ + NADH  (cytosol)
   Genes: EUFG_RS09415
   MetaNetX MNXR1546

11. 3-deoxy-D-arabino-heptulosonate 7-phosphate synthetase (DDPA), EC 4.1.2.15
   D-Erythrose 4-phosphate + H2O + Phosphoenolpyruvate → 2-Dehydro-3-deoxy-D-arabino-heptonate 7-phosphate + phosphate  (cytosol)
   Genes: unknown gene and (EUFG_RS14215 or EUFG_RS20140 or EUFG_RS09125) and unknown gene
   MetaNetX MNXR1486

12. 3-dehydroquinate synthase (DHQS), EC 4.2.3.4
   2-Dehydro-3-deoxy-D-arabino-heptonate 7-phosphate → 3-Dehydroquinate + phosphate  (cytosol)
   Genes: EUFG_RS05000 or WP_000439846.1
   MetaNetX MNXR1594

13. 3-dehydroquinate dehydratase, irreversible (DHQTi), EC 4.2.1.10
   3-Dehydroquinate → 3-Dehydroshikimate + H2O  (cytosol)
   Genes: EUFG_RS14270
   MetaNetX MNXR55233

14. shikimate dehydrogenase (SHK3Dr), EC 1.1.1.25
   3-Dehydroshikimate + H+ + NADPH ⇌ NADP+ + Shikimate  (cytosol)
   Genes: EUFG_RS05470 or EUFG_RS14275 or WP_000727834.1 or WP_000451211.1 or WP_000383460.1
   MetaNetX MNXR55917

15. shikimate:NAD+ 3-oxidoreductase (SHK3OR)
   NAD+ + Shikimate ⇌ 3-Dehydroshikimate + H+ + NADH  (cytosol)
   Genes: WP_000383460.1

16. shikimate kinase (SHKK), EC 2.7.1.71
   ATP + Shikimate → ADP + H+ + Shikimate 5-phosphate  (cytosol)
   Genes: 1048334.3.4291_1.peg
   MetaNetX MNXR4842

17. 3-phosphoshikimate 1-carboxyvinyltransferase (PSCVT), EC 2.5.1.19
   Phosphoenolpyruvate + Shikimate 5-phosphate ⇌ 5-O-(1-Carboxyvinyl)-3-phosphoshikimate + phosphate  (cytosol)
   Genes: 1048334.3.1300_6.peg
   MetaNetX MNXR4464

18. chorismate synthase (CHORS), EC 4.2.3.5
   5-O-(1-Carboxyvinyl)-3-phosphoshikimate → chorismate + phosphate  (cytosol)
   Genes: 1048334.3.3122_9.peg
   MetaNetX MNXR1160

19. chorismate mutase (CHORM), EC 5.4.99.5
   chorismate → Prephenate  (cytosol)
   Genes: 1048334.3.3410_10_13.peg or 1048334.3.3411_10_23.peg or 1048334.3.815_10.peg
   MetaNetX MNXR1159

20. L-arogenate aminotransferase (LAGAT)
   L-Arogenate + 2-Oxoglutarate ⇌ L-glutamate + Prephenate  (cytosol)
   Genes: WP_001297164.1 or EUFG_RS06460

21. Phenylalanine Transaminase (PHETA1), EC 2.6.1.1, 2.6.1.42, 2.6.1.5, 2.6.1.57, 2.6.1.58, 2.6.1.9
   2-Oxoglutarate + L-phenylalanine ⇌ L-glutamate + keto-phenylpyruvate  (cytosol)
   Genes: 1048334.3.1321_21.peg or 1048334.3.2025_21.peg or 1048334.3.266_21.peg or 1048334.3.2822_20.peg or 1048334.3.5078_16.peg
   Rhea 25155; KEGG R00694; MetaNetX MNXR102631

22. L-arogenate:2-oxoglutarate aminotransferase (LARGNAT), EC 2.6.1.57
   L-Arogenate + Oxaloacetate ⇌ L-aspartate + Prephenate  (cytosol)
   Genes: 1048334.3.1321_21.peg or 1048334.3.2025_21.peg or 1048334.3.266_21.peg or 1048334.3.2822_20.peg or 1048334.3.5078_16.peg
   MetaNetX MNXR8691

23. prephenate dehydratase (PPNDH), EC 4.2.1.51
   H+ + Prephenate → CO2 + H2O + keto-phenylpyruvate  (cytosol)
   Genes: 1048334.3.3410_10_13.peg
   MetaNetX MNXR4404

24. L-quinate:NADP+ 3-oxidoreductase (QUI3OR)
   NADP+ + Quinate ⇌ 3-Dehydroquinate + H+ + NADPH  (cytosol)
   Genes: WP_000383460.1

25. Quinate:NAD+ 5-oxidoreductase (QUI5OR)
   NAD+ + Quinate ⇌ 3-Dehydroquinate + H+ + NADH  (cytosol)
   Genes: WP_000383460.1

26. Melilotate 3-monooxygenase (MELTOX), EC 1.14.13.4
   H+ + Melilotate + NADH + O2 → 3-(2,3-Dihydroxyphenyl)propanoate + H2O + NAD+  (cytosol)
   Genes: EUFG_RS21960
   MetaNetX MNXR7422

27. L-Phenylalanine Carboxy-Lyase (PHYCBOXL), EC 4.1.1.28, 4.1.1.53
   H+ + L-phenylalanine → CO2 + 2-phenylethanamine  (cytosol)
   Genes: WP_001005579.1 or EUFG_RS01735
   Rhea 19720; KEGG R00699; MetaNetX MNXR102650

28. Phenylpropanoate Dioxygenase (PPPNDO), EC 1.14.12.19
   H+ + NADH + O2 + Phenylpropanoate → cis-3-(3-carboxyethyl)-3,5-cyclohexadiene-1,2-diol + NAD+  (cytosol)
   Genes: EUFG_RS09430 or EUFG_RS09425 or (EUFG_RS09410 and EUFG_RS09420)
   MetaNetX MNXR4410

29. 2,3-dihydroxyphenylpropionate dehydrogenase (DHPPD), EC 1.3.1.87
   cis-3-(3-carboxyethyl)-3,5-cyclohexadiene-1,2-diol + NAD+ → 3-(2,3-Dihydroxyphenyl)propanoate + H+ + NADH  (cytosol)
   Genes: EUFG_RS09415
   MetaNetX MNXR1582

30. Phenylacetaldehyde:NAD+ Oxidoreductase Phenylalanine Metabolism Styrene Degradation (r0545), EC 1.2.1.5
   H2O + NAD+ + phenylacetaldehyde → 2 H+ + NADH + phenylacetate  (cytosol)
   Genes: WP_000138619.1 or EUFG_RS16005
   MetaNetX MNXR652

31. Phenylacetate Coenzyme A Ligase (PACCOAL), EC 6.2.1.30
   ATP + CoA + phenylacetate → AMP + phenylacetyl-CoA(4-) + Diphosphate  (cytosol)
   Genes: EUFG_RS15940
   Rhea 20959; KEGG R02539; MetaNetX MNXR102315

32. predicted multicomponent oxygenase/reductase subunit for phenylacetic acid degradation (PHACOAO), EC 1.14.13.149
   H2O + O2 + phenylacetyl-CoA(4-) → cis-dihydrodiol derivative of phenylacetyl-CoA  (cytosol)

33. Beta-ketoadipyl-CoA thiolase (KACOAT2), EC 2.3.1.16
   CoA + cis-dihydrodiol derivative of phenylacetyl-CoA + H2O → Acetyl-CoA + 3-hydroxyadipyl-CoA  (cytosol)

Genes: EUFG_RS21960, 1048334.3.3410_10_13.peg, 1048334.3.3411_10_23.peg, 1048334.3.815_10.peg, 1048334.3.3122_9.peg, EUFG_RS09430, EUFG_RS09425, EUFG_RS14215, EUFG_RS20140, EUFG_RS09125, EUFG_RS09415, EUFG_RS21955, EUFG_RS05000, WP_000439846.1, EUFG_RS14270, EUFG_RS21950, EUFG_RS21935, WP_001013499.1, WP_001297164.1, EUFG_RS06460, 1048334.3.1321_21.peg, 1048334.3.2025_21.peg, 1048334.3.266_21.peg, 1048334.3.2822_20.peg, 1048334.3.5078_16.peg, EUFG_RS21945, WP_000160720.1, EUFG_RS15940, WP_001005579.1, EUFG_RS01735, EUFG_RS09410, EUFG_RS09420, 1048334.3.1300_6.peg, WP_000383460.1, EUFG_RS05470, EUFG_RS14275, WP_000727834.1, WP_000451211.1, 1048334.3.4291_1.peg, WP_000138619.1, EUFG_RS16005